KBase model GCF_000243155.2: Terpenoid backbone biosynthesis
Organism: Desulfitobacterium dehalogenans ATCC 51507
12 reactions and 10 genes.
The model file names no subsystems; reactions are grouped by the subsystem or pathway that their identifiers have in BiGG, VMH, KEGG or MetaCyc, so a group may be only a fragment of its pathway.

1. dimethyallyl diphosphate:NADP+ oxidoreductase (rxn04996_c0), EC 1.17.1.2
   NADPH + H+ + 1-Hydroxy-2-methyl-2-butenyl 4-diphosphate => H2O + NADP + DMAPP  (cytosol)
   Genes: DESDE_RS13725

2. Dimethylallyl-diphosphate:isopentenyl-diphosphate (rxn01213_c0), EC 2.5.1.1
   Isopentenyldiphosphate + DMAPP => PPi + H+ + Geranyldiphosphate  (cytosol)
   Genes: DESDE_RS14160

3. Geranyl-diphosphate:isopentenyl-diphosphate geranyltrans-transferase (rxn01466_c0), EC 2.5.1.10
   Isopentenyldiphosphate + Geranyldiphosphate => PPi + H+ + Farnesyldiphosphate  (cytosol)
   Genes: DESDE_RS14160

4. trans,trans-Farnesyl-diphosphate:isopentenyl-diphosphate farnesyltranstransferase (rxn01486_c0), EC 2.5.1.29
   Isopentenyldiphosphate + Farnesyldiphosphate => PPi + H+ + Geranylgeranyl diphosphate  (cytosol)
   Genes: (DESDE_RS13510 and DESDE_RS13605) or DESDE_RS06845

5. Undecaprenyl diphosphate synthase (rxn09345_c0), EC 2.5.1.31
   8 Isopentenyldiphosphate + Farnesyldiphosphate <=> 8 PPi + 8 H+ + Bactoprenyl diphosphate  (cytosol)
   Genes: DESDE_RS15045

6. 1-Deoxy-D-xylulose-5-phosphate isomeroreductase (rxn03958_c0), EC 1.1.1.267
   NADP + 2-C-methyl-D-erythritol4-phosphate <=> NADPH + H+ + 1-deoxy-D-xylulose5-phosphate  (cytosol)
   Genes: DESDE_RS15030

7. 1-hydroxy-2-methyl-2-(E)-butenyl 4-diphosphate reductase (dmpp) (rxn08352_c0), EC 1.17.1.2
   NADH + H+ + 1-Hydroxy-2-methyl-2-butenyl 4-diphosphate => H2O + NAD + DMAPP  (cytosol)
   Genes: DESDE_RS13725

8. isopentenyl-diphosphate:NAD+ oxidoreductase (rxn08756_c0), EC 1.17.1.2
   NADH + H+ + 1-Hydroxy-2-methyl-2-butenyl 4-diphosphate => H2O + NAD + Isopentenyldiphosphate  (cytosol)
   Genes: DESDE_RS13725

9. CTP: 2-C-Methyl-D-erythritol 4-phosphate cytidylyltransferase (rxn03907_c0), EC 2.7.7.60
   CTP + 2-C-methyl-D-erythritol4-phosphate <=> PPi + 4--cytidine5-diphospho-2-C-methyl-D-erythritol  (cytosol)
   Genes: DESDE_RS01930

10. ATP:4-(Cytidine 5'-diphospho)-2-C-methyl-D-erythritol 2-phosphotransferase (rxn03908_c0), EC 2.7.1.148
   ATP + 4--cytidine5-diphospho-2-C-methyl-D-erythritol <=> ADP + H+ + 2-phospho-4--cytidine5-diphospho-2-C-methyl-D-erythritol  (cytosol)
   Genes: DESDE_RS00380

11. 2-Phospho-4-(cytidine 5'-diphospho)-2-C-methyl-D-erythritol CMP-lyase (cyclizing) (rxn03910_c0), EC 4.6.1.12
   2-phospho-4--cytidine5-diphospho-2-C-methyl-D-erythritol <=> CMP + 2-C-methyl-D-erythritol2-4-cyclodiphosphate  (cytosol)
   Genes: DESDE_RS01935

12. isopentenyl-diphosphate:NAD(P)+ oxidoreductase (rxn04113_c0), EC 1.17.1.2
   NADPH + H+ + 1-Hydroxy-2-methyl-2-butenyl 4-diphosphate => H2O + NADP + Isopentenyldiphosphate  (cytosol)
   Genes: DESDE_RS13725

Genes: DESDE_RS13725, DESDE_RS13510, DESDE_RS13605, DESDE_RS06845, DESDE_RS15030, DESDE_RS01935, DESDE_RS00380, DESDE_RS01930, DESDE_RS14160, DESDE_RS15045